Anthocyanin biosynthesis in Lactobacillus sp. HMSC061B07
Subsystem of Lactobacillus sp. HMSC061B07 (Tjmoutinho/Lactobacillus), a genome-scale metabolic model of Lactobacillus sp. HMSC061B07. It holds 6 reactions and 1 gene.
The model file names no subsystems; reactions are grouped by the subsystem or pathway that their identifiers have in BiGG, VMH, KEGG or MetaCyc, so a group may be only a fragment of its pathway.

1. hydroxycinnamoyl-CoA:anthocyanidin 3,5-diglucoside 5-O-glucoside-6'''-O-hydroxycinnamoyltransferase, EC 2.3.1.153
   4-Coumaroyl-CoA + Pelargonin <-> CoA + Pelargonidin 3-O-beta-D-glucoside 5-O-(6-coumaroyl-beta-D-glucoside)  (cytosol)
   Genes: 1739373_._3_._peg_._905

2. hydroxycinnamoyl-CoA:anthocyanidin 3,5-diglucoside 5-O-glucoside-6'''-O-hydroxycinnamoyltransferase, EC 2.3.1.153
   Caffeoyl-CoA + Cyanin <-> CoA + Cyanidin 3-glucoside 5-caffeoylglucoside  (cytosol)
   Genes: 1739373_._3_._peg_._905

3. hydroxycinnamoyl-CoA:anthocyanidin 3,5-diglucoside 5-O-glucoside-6'''-O-hydroxycinnamoyltransferase, EC 2.3.1.153
   Caffeoyl-CoA + Delphin <-> CoA + Delphinidin 3-glucoside 5-caffoyl-glucoside  (cytosol)
   Genes: 1739373_._3_._peg_._905

4. hydroxycinnamoyl-CoA:anthocyanidin 3,5-diglucoside 5-O-glucoside-6'''-O-hydroxycinnamoyltransferase, EC 2.3.1.153
   4-Coumaroyl-CoA + Delphin <-> CoA + Delphinidin 3-O-beta-D-glucoside 5-O-(6-coumaroyl-beta-D-glucoside)  (cytosol)
   Genes: 1739373_._3_._peg_._905

5. hydroxycinnamoyl-CoA:anthocyanidin 3,5-diglucoside 5-O-glucoside-6'''-O-hydroxycinnamoyltransferase, EC 2.3.1.153
   Caffeoyl-CoA + Pelargonin <-> CoA + Pelargonidin 3-glucoside 5-caffeoylglucoside  (cytosol)
   Genes: 1739373_._3_._peg_._905

6. hydroxycinnamoyl-CoA:anthocyanidin 3,5-diglucoside 5-O-glucoside-6'''-O-hydroxycinnamoyltransferase, EC 2.3.1.153
   4-Coumaroyl-CoA + Cyanin <-> CoA + Cyanidin 3-O-beta-D-glucoside 5-O-(6-coumaroyl-beta-D-glucoside)  (cytosol)
   Genes: 1739373_._3_._peg_._905